Folate Metabolism in Prevotella micans DSM 21469 JCM 16134
Subsystem of EMBL GEMs Prevotella micans DSM 21469 JCM 16134, a genome-scale metabolic model of Prevotella micans DSM 21469 JCM 16134. It holds 10 reactions and 6 genes.
The model file names no subsystems; reactions are grouped by the subsystem or pathway that their identifiers have in BiGG, VMH, KEGG or MetaCyc, so a group may be only a fragment of its pathway.

- 2 H+ + 5forthf c → 5,10-Methenyltetrahydrofolate + Ammonium in the cytosol. Formimidoyltransferase cyclodeaminase reversible (EC 4.3.1.4), no gene assigned.
- H2O + 5,10-Methenyltetrahydrofolate ⇌ 10-Formyltetrahydrofolate + H+ in the cytosol. Methenyltetrahydrofolate cyclohydrolase (EC 3.5.4.9), encoded by WP_006951843.1 or WP_006952958.1.
- 5,10-Methylenetetrahydrofolate + NADP+ ⇌ 5,10-Methenyltetrahydrofolate + NADPH in the cytosol. Methylenetetrahydrofolate dehydrogenase (NADP) (EC 1.5.1.5), encoded by WP_006951843.1.
- H2O + 5,10-Methenyltetrahydrofolate → 5-Formyltetrahydrofolate + H+ in the cytosol. Tetrahydrofolate aminomethyltransferase (EC 2.1.2.10), encoded by WP_006951877.1.
- 5-Formyltetrahydrofolate + H+ → H2O + 5,10-Methenyltetrahydrofolate in the cytosol. Aminomethyltransferase (EC 2.1.2.10), encoded by WP_006953645.1.
- Glycolaldehyde + H2O + NAD+ → Glycolate + 2 H+ + NADH in the cytosol. Glycolaldehyde dehydrogenase (EC 1.2.1.21), no gene assigned.
- L-Glutamate + 5forthf c ⇌ H+ + 5,6,7,8-Tetrahydrofolate + N-Formimidoyl-L-glutamate in the cytosol. Formimidoyltransferase cyclodeaminase (EC 4.3.1.4), no gene assigned.
- ATP + Formate + 5,6,7,8-Tetrahydrofolate → 10-Formyltetrahydrofolate + ADP + Phosphate in the cytosol. Formate-tetrahydrofolate ligase (EC 6.3.4.3), encoded by WP_006951843.1 or WP_006952958.1.
- ATP + 2 Amino 4 hydroxy 6 hydroxymethyl 7 8 dihydropteridine → AMP + H+ + 2 Amino 4 hydroxy 6 hydroxymethyl 7 8 dihydropteridine diphosphate in the cytosol. 2-amino-4-hydroxy-6-hydroxymethyldihydropteridine diphosphokinase, encoded by WP_006952467.1.
- 4-Aminobenzoate + 2 Amino 4 hydroxy 6 hydroxymethyl 7 8 dihydropteridine diphosphate → Dihydropteroate + Diphosphate in the cytosol. Dihydropteroate synthase (EC 2.5.1.15), encoded by WP_006953199.1.